Nucleotide salvage pathway in Staphylococcus aureus subsp aureus CIG1213
Subsystem of AGORA2 Staphylococcus aureus subsp aureus CIG1213, a genome-scale metabolic model of Staphylococcus aureus subsp aureus CIG1213, version 2.01. It holds 4 reactions and 4 genes.

reaction | equation | compartment | EC | gene rule | PMID
ADPT: Adenine Phosphoribosyltransferase | Adenine + 5-Phospho-alpha-D-ribose 1-diphosphate => AMP + Diphosphate | cytosol | 2.4.2.7, 2.4.2.8 | DH37_RS14935 | -
GUAPRT: Guanine Phosphoribosyltransferase | Guanine + 5-Phospho-alpha-D-ribose 1-diphosphate => GMP + Diphosphate | cytosol | 2.4.2.22, 2.4.2.7, 2.4.2.8 | DH37_RS09475 | -
HXPRT: Hypoxanthine Phosphoribosyltransferase (Hypoxanthine) | Hypoxanthine + 5-Phospho-alpha-D-ribose 1-diphosphate => IMP + Diphosphate | cytosol | 2.4.2.8 | DH37_RS09475 | -
UPPRT: uracil phosphoribosyltransferase | 5-Phospho-alpha-D-ribose 1-diphosphate + uracil => Diphosphate + UMP | cytosol | 2.4.2.9 | DH37_RS12800 and (DH37_RS17470 or DH37_RS12800) | -

Genes: DH37_RS14935, DH37_RS09475, DH37_RS12800, DH37_RS17470